A KEGG organism pathway
Organism: Bartonella sp. A1379B (Prokaryotes > Bacteria > Alphaproteobacteria > Bartonella) (part 2 of 2)
Genes are placed on KEGG's reference pathway by orthology. The organism may not use every step.

Further reactions
* Pyruvate <=> Acetyl-CoA. Pyruvate + CoA + NAD+ <=> Acetyl-CoA + CO2 + NADH + H+ (R00209, EC 1.2.1.104). Catalysed by pyruvate dehydrogenase E1 component subunit alpha: BA1379B_006790; pyruvate dehydrogenase E1 component subunit beta: BA1379B_006780; dihydrolipoyl dehydrogenase: BA1379B_006760, BA1379B_012180; pyruvate dehydrogenase E2 component (dihydrolipoyllysine-residue acetyltransferase): BA1379B_006770.
* L-Tyrosine <=> 3-(4-Hydroxyphenyl)pyruvate. L-Tyrosine + 2-Oxoglutarate <=> 3-(4-Hydroxyphenyl)pyruvate + L-Glutamate (R00734, EC 2.6.1.1). Catalysed by aspartate aminotransferase: BA1379B_009030.
* Dimethylallyl diphosphate <=> tRNA containing 6-isopentenyladenosine. Dimethylallyl diphosphate + tRNA adenine <=> Diphosphate + tRNA containing 6-isopentenyladenosine (R01122, EC 2.5.1.75). Catalysed by tRNA dimethylallyltransferase: BA1379B_003080.
* Dimethylallyl diphosphate <=> 1-Hydroxy-2-methyl-2-butenyl 4-diphosphate. Dimethylallyl diphosphate + 2 Oxidized ferredoxin + H2O <=> 1-Hydroxy-2-methyl-2-butenyl 4-diphosphate + 2 Reduced ferredoxin + 2 H+ (R08210, EC 1.17.7.4). Catalysed by 4-hydroxy-3-methylbut-2-en-1-yl diphosphate reductase: BA1379B_008920.
* 2-Oxoglutarate <=> Succinyl-CoA. 2-Oxoglutarate + CoA + NAD+ <=> Succinyl-CoA + CO2 + NADH + H+ (R08549, EC 1.2.1.105). Catalysed by 2-oxoglutarate dehydrogenase E1 component: BA1379B_012200; dihydrolipoyl dehydrogenase: BA1379B_006760, BA1379B_012180; 2-oxoglutarate dehydrogenase E2 component (dihydrolipoamide succinyltransferase): BA1379B_012190.
* L-Glutamate <=> L-Glutamyl 5-phosphate. ATP + L-Glutamate <=> ADP + L-Glutamyl 5-phosphate (R00239, EC 2.7.2.11). Catalysed by glutamate 5-kinase: BA1379B_001660.
* L-Glutamate <=> N-Acetyl-L-glutamate. Acetyl-CoA + L-Glutamate <=> CoA + N-Acetyl-L-glutamate (R00259, EC 2.3.1.1). Catalysed by glutamate N-acetyltransferase / amino-acid N-acetyltransferase: BA1379B_002100.
* N-Acetyl-L-glutamate <=> N-Acetyl-L-glutamate 5-phosphate. ATP + N-Acetyl-L-glutamate <=> ADP + N-Acetyl-L-glutamate 5-phosphate (R02649, EC 2.7.2.8). Catalysed by acetylglutamate kinase: BA1379B_012900.
* Heme <=> Heme O. Heme + H2O + trans,trans-Farnesyl diphosphate <=> Heme O + Diphosphate (R07411, EC 2.5.1.141). Catalysed by heme o synthase: BA1379B_008190.
* Heme O <=> Heme A. Heme O + H2O + 2 Acceptor <=> Heme A + 2 Reduced acceptor (R07412, EC 1.17.99.9). Catalysed by heme a synthase: BA1379B_004440.
* 3-Phospho-D-glycerate <=> 3-Phospho-D-glyceroyl phosphate. ATP + 3-Phospho-D-glycerate <=> ADP + 3-Phospho-D-glyceroyl phosphate (R01512, EC 2.7.2.3). Catalysed by phosphoglycerate kinase: BA1379B_011060.
* L-Serine <=> Pyruvate. L-Serine <=> Pyruvate + Ammonia (R00220, EC 4.3.1.17). Catalysed by L-serine dehydratase: BA1379B_003870.
* 2-Oxo-5-methylthiopentanoic acid <=> Homomethionine. 2-Oxo-5-methylthiopentanoic acid + L-Amino acid <=> Homomethionine + 2-Oxo acid (R08622, EC 2.6.1.-). Catalysed by branched-chain amino acid aminotransferase: BA1379B_006180.
* 2-Phospho-D-glycerate <=> Phosphoenolpyruvate. 2-Phospho-D-glycerate <=> Phosphoenolpyruvate + H2O (R00658, EC 4.2.1.11). Catalysed by enolase 1/2/3: BA1379B_006820.
* 2-Phospho-D-glycerate <=> 3-Phospho-D-glycerate (R01518, EC 5.4.2.11). Catalysed by 2,3-bisphosphoglycerate-dependent phosphoglycerate mutase: BA1379B_009780.
* Ammonia <=> L-Glutamine. L-Glutamine + H2O <=> L-Glutamate + Ammonia (R00256, EC 3.5.1.2, 6.3.5.5). Catalysed by carbamoyl-phosphate synthase large subunit: BA1379B_009010; carbamoyl-phosphate synthase small subunit: BA1379B_009000; phosphoribosylformylglycinamidine synthase subunit PurQ / glutaminase: BA1379B_005890.
* L-Proline <=> (S)-1-Pyrroline-5-carboxylate. L-Proline + NAD+ <=> (S)-1-Pyrroline-5-carboxylate + NADH + H+ (R01248, EC 1.5.1.2). Catalysed by pyrroline-5-carboxylate reductase: BA1379B_009650.
* L-Proline <=> (S)-1-Pyrroline-5-carboxylate. L-Proline + NADP+ <=> (S)-1-Pyrroline-5-carboxylate + NADPH + H+ (R01251, EC 1.5.1.2). Catalysed by pyrroline-5-carboxylate reductase: BA1379B_009650.
* Links D-Glyceraldehyde and D-Glycerate. D-Glyceraldehyde + NAD+ + H2O <=> D-Glycerate + NADH + H+ (R01752, EC 1.2.1.3). Catalysed by aldehyde dehydrogenase (NAD+): BA1379B_001020.
* CDP-diacylglycerol <=> Phosphatidylserine. CDP-diacylglycerol + L-Serine <=> CMP + Phosphatidylserine (R01800, EC 2.7.8.8). Catalysed by CDP-diacylglycerol---serine O-phosphatidyltransferase: BA1379B_007300.
* Phosphatidylserine <=> Phosphatidylethanolamine. Phosphatidylserine <=> Phosphatidylethanolamine + CO2 (R02055, EC 4.1.1.65). Catalysed by phosphatidylserine decarboxylase: BA1379B_007310.
* Phosphatidate <=> CDP-diacylglycerol. CTP + Phosphatidate <=> Diphosphate + CDP-diacylglycerol (R01799, EC 2.7.7.41). Catalysed by phosphatidate cytidylyltransferase: BA1379B_003970.
* CDP-diacylglycerol <=> Phosphatidylcholine. CDP-diacylglycerol + Choline <=> CMP + Phosphatidylcholine (R05794, EC 2.7.8.24). Catalysed by phosphatidylcholine synthase: BA1379B_005510.
* Phosphatidate <=> 1-Acyl-sn-glycerol 3-phosphate. Phosphatidate + CoA <=> 1-Acyl-sn-glycerol 3-phosphate + Acyl-CoA (R02241, EC 2.3.1.51). Catalysed by 1-acyl-sn-glycerol-3-phosphate acyltransferase: BA1379B_012000.
* ADP <=> ATP. ATP + NDP <=> ADP + Nucleoside triphosphate (R00331, EC 2.7.4.6). Catalysed by nucleoside-diphosphate kinase: BA1379B_006990.
* L-Glutamate 5-semialdehyde <=> L-Glutamyl 5-phosphate. L-Glutamate 5-semialdehyde + Orthophosphate + NADP+ <=> L-Glutamyl 5-phosphate + NADPH + H+ (R03313, EC 1.2.1.41). Catalysed by glutamate-5-semialdehyde dehydrogenase: BA1379B_001670.
* N-Acetyl-L-glutamate 5-semialdehyde <=> N-Acetyl-L-glutamate 5-phosphate. N-Acetyl-L-glutamate 5-semialdehyde + Orthophosphate + NADP+ <=> N-Acetyl-L-glutamate 5-phosphate + NADPH + H+ (R03443, EC 1.2.1.38). Catalysed by N-acetyl-gamma-glutamyl-phosphate reductase: BA1379B_004450.
* L-Ornithine <=> Putrescine. L-Ornithine <=> Putrescine + CO2 (R00670, EC 4.1.1.17). Catalysed by ornithine decarboxylase: BA1379B_009990.
* sn-Glycerol 3-phosphate <=> Glycerone phosphate. sn-Glycerol 3-phosphate + FAD <=> Glycerone phosphate + FADH2 (R00848, EC 1.1.5.3). Catalysed by glycerol-3-phosphate dehydrogenase: BA1379B_004670.
* sn-Glycerol 3-phosphate <=> 1-Acyl-sn-glycerol 3-phosphate. Acyl phosphate + sn-Glycerol 3-phosphate <=> 1-Acyl-sn-glycerol 3-phosphate + Orthophosphate (R12241, EC 2.3.1.275). Catalysed by acyl phosphate:glycerol-3-phosphate acyltransferase: BA1379B_004820.
* D-Ribulose 5-phosphate <=> D-Xylulose 5-phosphate (R01529, EC 5.1.3.1). Catalysed by ribulose-phosphate 3-epimerase: BA1379B_005840.
* 2-Polyprenyl-6-methoxyphenol <=> 2-Polyprenyl-6-methoxy-1,4-benzoquinone. 2-Polyprenyl-6-methoxyphenol + Oxygen <=> 2-Polyprenyl-6-methoxy-1,4-benzoquinone + H2O (R08773, EC 1.14.13.-). Catalysed by 2-octaprenyl-6-methoxyphenol hydroxylase: BA1379B_005500, BA1379B_011510.
* 2-Polyprenyl-6-methoxy-1,4-benzoquinone <=> 2-Polyprenyl-3-methyl-6-methoxy-1,4-benzoquinone. 2-Polyprenyl-6-methoxy-1,4-benzoquinone + S-Adenosyl-L-methionine <=> 2-Polyprenyl-3-methyl-6-methoxy-1,4-benzoquinone + S-Adenosyl-L-homocysteine (R08774). Catalysed by demethylmenaquinone methyltransferase / 2-methoxy-6-polyprenyl-1,4-benzoquinol methylase: BA1379B_012690.
* D-Fructose 1,6-bisphosphate <=> Glycerone phosphate + D-Glyceraldehyde 3-phosphate (R01068, EC 4.1.2.13). Catalysed by fructose-bisphosphate aldolase, class I: BA1379B_011050.
* D-Glyceraldehyde 3-phosphate <=> Glycerone phosphate (R01015, EC 5.3.1.1). Catalysed by triosephosphate isomerase (TIM): BA1379B_006860.
* D-Glyceraldehyde 3-phosphate <=> 3-Phospho-D-glyceroyl phosphate. D-Glyceraldehyde 3-phosphate + Orthophosphate + NAD+ <=> 3-Phospho-D-glyceroyl phosphate + NADH + H+ (R01061, EC 1.2.1.12). Catalysed by glyceraldehyde 3-phosphate dehydrogenase (phosphorylating): BA1379B_011070.
* D-Glyceraldehyde 3-phosphate + D-Fructose 6-phosphate <=> D-Erythrose 4-phosphate + D-Xylulose 5-phosphate. D-Fructose 6-phosphate + D-Glyceraldehyde 3-phosphate <=> D-Erythrose 4-phosphate + D-Xylulose 5-phosphate (R01067, EC 2.2.1.1). Catalysed by transketolase: BA1379B_011080.
* D-Glyceraldehyde 3-phosphate + Sedoheptulose 7-phosphate <=> D-Xylulose 5-phosphate + D-Ribose 5-phosphate. Sedoheptulose 7-phosphate + D-Glyceraldehyde 3-phosphate <=> D-Ribose 5-phosphate + D-Xylulose 5-phosphate (R01641, EC 2.2.1.1). Catalysed by transketolase: BA1379B_011080.
* D-Ribose 5-phosphate <=> 5-Phospho-alpha-D-ribose 1-diphosphate. ATP + D-Ribose 5-phosphate <=> AMP + 5-Phospho-alpha-D-ribose 1-diphosphate (R01049, EC 2.7.6.1). Catalysed by ribose-phosphate pyrophosphokinase: BA1379B_009210.
* D-Ribose 5-phosphate <=> D-Ribulose 5-phosphate (R01056, EC 5.3.1.6). Catalysed by ribose 5-phosphate isomerase A: BA1379B_004140.
* D-Glyceraldehyde 3-phosphate + Sedoheptulose 7-phosphate <=> D-Erythrose 4-phosphate + D-Fructose 6-phosphate. Sedoheptulose 7-phosphate + D-Glyceraldehyde 3-phosphate <=> D-Erythrose 4-phosphate + D-Fructose 6-phosphate (R08575, EC 2.2.1.2). Catalysed by transaldolase: BA1379B_011370.
* D-Fructose 6-phosphate <=> D-Fructose 1,6-bisphosphate. D-Fructose 1,6-bisphosphate + H2O <=> D-Fructose 6-phosphate + Orthophosphate (R00762, EC 3.1.3.11). Catalysed by fructose-1,6-bisphosphatase II / sedoheptulose-1,7-bisphosphatase: BA1379B_006190.
* 2-Oxoadipate <=> Glutaryl-CoA. 2-Oxoadipate + CoA + NAD+ <=> Glutaryl-CoA + CO2 + NADH + H+ (R01933, EC 1.2.1.-). Catalysed by dihydrolipoyl dehydrogenase: BA1379B_006760, BA1379B_012180; 2-oxoglutarate dehydrogenase E2 component (dihydrolipoamide succinyltransferase): BA1379B_012190.
* Isocitrate <=> Oxalosuccinate. Isocitrate + NADP+ <=> Oxalosuccinate + NADPH + H+ (R01899, EC 1.1.1.42). Catalysed by isocitrate dehydrogenase: BA1379B_006230.
* Oxalosuccinate <=> 2-Oxoglutarate. Oxalosuccinate <=> 2-Oxoglutarate + CO2 (R00268, EC 1.1.1.42). Catalysed by isocitrate dehydrogenase: BA1379B_006230.
* (S)-Malate <=> Fumarate. (S)-Malate <=> Fumarate + H2O (R01082, EC 4.2.1.2). Catalysed by fumarate hydratase, class II: BA1379B_010170.
* D-Glucose 1-phosphate <=> alpha-D-Glucose 6-phosphate (R00959, EC 5.4.2.2). Catalysed by phosphoglucomutase: BA1379B_010190.
* alpha-D-Glucose 6-phosphate <=> beta-D-Glucose 6-phosphate (R02739, EC 5.3.1.9). Catalysed by glucose-6-phosphate isomerase: BA1379B_001200.
* D-Glucono-1,5-lactone 6-phosphate <=> 6-Phospho-D-gluconate. D-Glucono-1,5-lactone 6-phosphate + H2O <=> 6-Phospho-D-gluconate (R02035, EC 3.1.1.31). Catalysed by 6-phosphogluconolactonase: BA1379B_001090.
* alpha-D-Glucose 6-phosphate <=> beta-D-Fructose 6-phosphate (R02740, EC 5.3.1.9). Catalysed by glucose-6-phosphate isomerase: BA1379B_001200.
* alpha-D-Glucose 6-phosphate <=> D-Fructose 6-phosphate (R13199, EC 5.3.1.9). Catalysed by glucose-6-phosphate isomerase: BA1379B_001200.
* D-Glucose 1-phosphate <=> D-Glucose 6-phosphate (R08639, EC 5.4.2.2). Catalysed by phosphoglucomutase: BA1379B_010190.
* D-Glucose 6-phosphate <=> D-Fructose 6-phosphate (R00771, EC 5.3.1.9). Catalysed by glucose-6-phosphate isomerase: BA1379B_001200.
* 1D-myo-Inositol 3-phosphate <=> myo-Inositol. 1D-myo-Inositol 3-phosphate + H2O <=> myo-Inositol + Orthophosphate (R01187, EC 3.1.3.25). Catalysed by myo-inositol-1(or 4)-monophosphatase: BA1379B_000760, BA1379B_010910.
* Succinate <=> Succinyl-CoA. ATP + Succinate + CoA <=> ADP + Orthophosphate + Succinyl-CoA (R00405, EC 6.2.1.5). Catalysed by succinyl-CoA synthetase alpha subunit: BA1379B_012210; succinyl-CoA synthetase beta subunit: BA1379B_012220.
* Succinate <=> Fumarate. Quinone + Succinate <=> Hydroquinone + Fumarate (R02164, EC 1.3.5.1). Catalysed by succinate dehydrogenase flavoprotein subunit: BA1379B_011530; succinate dehydrogenase iron-sulfur subunit: BA1379B_011520; succinate dehydrogenase cytochrome b subunit: BA1379B_011550; succinate dehydrogenase membrane anchor subunit: BA1379B_011540.
* Aminofructose 6-phosphate <=> Iminoerythrose 4-phosphate. Aminofructose 6-phosphate + D-Ribose 5-phosphate <=> Iminoerythrose 4-phosphate + Sedoheptulose 7-phosphate (R06590, EC 2.2.1.1). Catalysed by transketolase: BA1379B_011080.
* AMP <=> ADP. ATP + AMP <=> 2 ADP (R00127, EC 2.7.4.3). Catalysed by adenylate kinase: BA1379B_003590.
* IMP <=> 1-(5'-Phosphoribosyl)-5-formamido-4-imidazolecarboxamide. IMP + H2O <=> 1-(5'-Phosphoribosyl)-5-formamido-4-imidazolecarboxamide (R01127, EC 3.5.4.10). Catalysed by phosphoribosylaminoimidazolecarboxamide formyltransferase / IMP cyclohydrolase: BA1379B_011690.
* IMP <=> Xanthosine 5'-phosphate. IMP + NAD+ + H2O <=> Xanthosine 5'-phosphate + NADH + H+ (R01130, EC 1.1.1.205). Catalysed by IMP dehydrogenase: BA1379B_001870.
* L-Asparagine <=> L-Aspartate. L-Asparagine + H2O <=> L-Aspartate + Ammonia (R00485, EC 3.5.1.1). Catalysed by L-asparaginase: BA1379B_000180.
* 5-Phosphoribosylamine <=> 5-Phospho-alpha-D-ribose 1-diphosphate. 5-Phosphoribosylamine + Diphosphate + L-Glutamate <=> L-Glutamine + 5-Phospho-alpha-D-ribose 1-diphosphate + H2O (R01072, EC 2.4.2.14). Catalysed by amidophosphoribosyltransferase: BA1379B_007280.
* L-Leucine <=> 4-Methyl-2-oxopentanoate. L-Leucine + 2-Oxoglutarate <=> 4-Methyl-2-oxopentanoate + L-Glutamate (R01090, EC 2.6.1.42). Catalysed by branched-chain amino acid aminotransferase: BA1379B_006180.
* Apo-[acyl-carrier protein] <=> Acyl-carrier protein. CoA + Apo-[acyl-carrier protein] <=> Adenosine 3',5'-bisphosphate + Acyl-carrier protein (R01625, EC 2.7.8.7). Catalysed by holo-[acyl-carrier protein] synthase: BA1379B_007450.
* N-Acetylornithine <=> N-Acetyl-L-glutamate 5-semialdehyde. N-Acetylornithine + 2-Oxoglutarate <=> N-Acetyl-L-glutamate 5-semialdehyde + L-Glutamate (R02283, EC 2.6.1.11). Catalysed by acetylornithine/N-succinyldiaminopimelate aminotransferase: BA1379B_013370.
* 5-Phosphoribosylamine <=> 5'-Phosphoribosylglycinamide. ATP + 5-Phosphoribosylamine + Glycine <=> ADP + Orthophosphate + 5'-Phosphoribosylglycinamide (R04144, EC 6.3.4.13). Catalysed by phosphoribosylamine---glycine ligase: BA1379B_008320.
* 5'-Phosphoribosylglycinamide <=> 5'-Phosphoribosyl-N-formylglycinamide. 10-Formyltetrahydrofolate + 5'-Phosphoribosylglycinamide <=> Tetrahydrofolate + 5'-Phosphoribosyl-N-formylglycinamide (R04325, EC 2.1.2.2). Catalysed by phosphoribosylglycinamide formyltransferase 1: BA1379B_005800.
* 5'-Phosphoribosyl-N-formylglycinamide <=> 2-(Formamido)-N1-(5'-phosphoribosyl)acetamidine. ATP + 5'-Phosphoribosyl-N-formylglycinamide + L-Glutamine + H2O <=> ADP + Orthophosphate + 2-(Formamido)-N1-(5'-phosphoribosyl)acetamidine + L-Glutamate (R04463, EC 6.3.5.3). Catalysed by phosphoribosylformylglycinamidine synthase subunit PurS: BA1379B_005880; phosphoribosylformylglycinamidine synthase subunit PurQ / glutaminase: BA1379B_005890; phosphoribosylformylglycinamidine synthase subunit PurL: BA1379B_005900.
* 2-(Formamido)-N1-(5'-phosphoribosyl)acetamidine <=> Aminoimidazole ribotide. ATP + 2-(Formamido)-N1-(5'-phosphoribosyl)acetamidine <=> ADP + Orthophosphate + Aminoimidazole ribotide (R04208, EC 6.3.3.1). Catalysed by phosphoribosylformylglycinamidine cyclo-ligase: BA1379B_005790.
* Aminoimidazole ribotide <=> 5-Carboxyamino-1-(5-phospho-D-ribosyl)imidazole. ATP + Aminoimidazole ribotide + HCO3- <=> ADP + Orthophosphate + 5-Carboxyamino-1-(5-phospho-D-ribosyl)imidazole (R07404, EC 6.3.4.18). Catalysed by 5-(carboxyamino)imidazole ribonucleotide synthase: BA1379B_010590.
* 5-Carboxyamino-1-(5-phospho-D-ribosyl)imidazole <=> 1-(5-Phospho-D-ribosyl)-5-amino-4-imidazolecarboxylate (R07405, EC 5.4.99.18). Catalysed by 5-(carboxyamino)imidazole ribonucleotide mutase: BA1379B_010580.
* 1-(5-Phospho-D-ribosyl)-5-amino-4-imidazolecarboxylate <=> 1-(5'-Phosphoribosyl)-5-amino-4-(N-succinocarboxamide)-imidazole. ATP + 1-(5-Phospho-D-ribosyl)-5-amino-4-imidazolecarboxylate + L-Aspartate <=> ADP + Orthophosphate + 1-(5'-Phosphoribosyl)-5-amino-4-(N-succinocarboxamide)-imidazole (R04591, EC 6.3.2.6). Catalysed by phosphoribosylaminoimidazole-succinocarboxamide synthase: BA1379B_005870.
* 1-(5'-Phosphoribosyl)-5-amino-4-(N-succinocarboxamide)-imidazole <=> 1-(5'-Phosphoribosyl)-5-amino-4-imidazolecarboxamide. 1-(5'-Phosphoribosyl)-5-amino-4-(N-succinocarboxamide)-imidazole <=> Fumarate + 1-(5'-Phosphoribosyl)-5-amino-4-imidazolecarboxamide (R04559, EC 4.3.2.2). Catalysed by adenylosuccinate lyase: BA1379B_005850.
* 1-(5'-Phosphoribosyl)-5-amino-4-imidazolecarboxamide <=> 1-(5'-Phosphoribosyl)-5-formamido-4-imidazolecarboxamide. 10-Formyltetrahydrofolate + 1-(5'-Phosphoribosyl)-5-amino-4-imidazolecarboxamide <=> Tetrahydrofolate + 1-(5'-Phosphoribosyl)-5-formamido-4-imidazolecarboxamide (R04560, EC 2.1.2.3). Catalysed by phosphoribosylaminoimidazolecarboxamide formyltransferase / IMP cyclohydrolase: BA1379B_011690.
* 2-Octaprenyl-6-methoxy-1,4-benzoquinone <=> 2-Octaprenyl-3-methyl-6-methoxy-1,4-benzoquinone. 2-Octaprenyl-6-methoxy-1,4-benzoquinone + S-Adenosyl-L-methionine <=> 2-Octaprenyl-3-methyl-6-methoxy-1,4-benzoquinone + S-Adenosyl-L-homocysteine (R04990). Catalysed by demethylmenaquinone methyltransferase / 2-methoxy-6-polyprenyl-1,4-benzoquinol methylase: BA1379B_012690.
* 2-Octaprenyl-3-methyl-5-hydroxy-6-methoxy-1,4-benzoquinone <=> Ubiquinone-8. 2-Octaprenyl-3-methyl-5-hydroxy-6-methoxy-1,4-benzoquinone + S-Adenosyl-L-methionine <=> Ubiquinone-8 + S-Adenosyl-L-homocysteine (R05614, EC 2.1.1.64). Catalysed by 2-polyprenyl-6-hydroxyphenyl methylase / 3-demethylubiquinone-9 3-methyltransferase: BA1379B_002250.
* UDP-glucose <=> D-Glucose 1-phosphate. UTP + D-Glucose 1-phosphate <=> Diphosphate + UDP-glucose (R00289, EC 2.7.7.9). Catalysed by UTP--glucose-1-phosphate uridylyltransferase: BA1379B_001820.
* Prephytoene diphosphate <=> all-trans-Phytoene + Diphosphate (R07270, EC 2.5.1.32). Catalysed by 15-cis-phytoene synthase: BA1379B_002530.
* Enzyme N6-(dihydrolipoyl)lysine + NAD+ <=> Enzyme N6-(lipoyl)lysine + NADH + H+ (R07618, EC 1.8.1.4). Catalysed by dihydrolipoyl dehydrogenase: BA1379B_006760, BA1379B_012180.

Other genes on the map
* BA1379B_008810: pyruvate phosphate dikinase [K01006; EC 2.7.9.1]
* BA1379B_004540: phosphate:acyl-[acyl carrier protein] acyltransferase [K03621; EC 2.3.1.274]

The pathway described above: Biosynthesis of secondary metabolites - Bartonella sp. A1379B
KEGG pathway bara01110
